Cardiolipin Biosynthesis CL(a-13:0/i-15:0/i-17:0/18:2(9Z,11Z))[rac] (SMP0396528)

Organism: Homo sapiens
Category: Metabolite Pathway / Metabolic

Description
Cardiolipin (CL) is an important component of the inner mitochondrial membrane where it constitutes about 20% of the total lipid composition. It is essential for the optimal function of numerous enzymes that are involved in mitochondrial energy metabolism (Wikipedia). Cardiolipin biosynthesis occurs mainly in the mitochondria, but there also exists an alternative synthesis route for CDP-diacylglycerol that takes place in the endoplasmic reticulum. This second route may supplement this pathway. All membrane-localized enzymes are coloured dark green in the image. First, dihydroxyacetone phosphate (or glycerone phosphate) from glycolysis is used by the cytosolic enzyme glycerol-3-phosphate dehydrogenase [NAD(+)] to synthesize sn-glycerol 3-phosphate. Second, the mitochondrial outer membrane enzyme glycerol-3-phosphate acyltransferase esterifies an acyl-group to the sn-1 position of sn-glycerol 3-phosphate to form 1-acyl-sn-glycerol 3-phosphate (lysophosphatidic acid or LPA). Third, the enzyme 1-acyl-sn-glycerol-3-phosphate acyltransferase converts LPA into phosphatidic acid (PA or 1,2-diacyl-sn-glycerol 3-phosphate) by esterifying an acyl-group to the sn-2 position of the glycerol backbone. PA is then transferred to the inner mitochondrial membrane to continue cardiolipin synthesis. Fourth, magnesium-dependent phosphatidate cytidylyltransferase catalyzes the conversion of PA into CDP-diacylglycerol. Fifth, CDP-diacylglycerol--glycerol-3-phosphate 3-phosphatidyltransferase synthesizes phosphatidylglycerophosphate (PGP). Sixth, phosphatidylglycerophosphatase and protein-tyrosine phosphatase dephosphorylates PGP to form phosphatidylglycerol (PG). Last, cardiolipin synthase catalyzes the synthesis of cardiolipin by transferring a phosphatidyl group from a second CDP-diacylglycerol to PG. It requires a divalent metal cation cofactor.

Reactions among these elements
1. Dihydroxyacetone phosphate + NADH => Glycerol 3-phosphate + NAD; enzyme: Glycerol-3-phosphate dehydrogenase [NAD(+)], cytoplasmic (GPD1)
2. Anteisotridecanoyl-CoA + Glycerol 3-phosphate => Coenzyme A + LysoPA(a-13:0/0:0); enzyme: Glycerol-3-phosphate acyltransferase (GPAM)
3. LysoPA(a-13:0/0:0) + Isopentadecanoyl-CoA => PA(a-13:0/i-15:0) + Coenzyme A; enzyme: 1-Acyl-sn-glycerol-3-phosphate acyltransferase epsilon (AGPAT5)
4. Cytidine triphosphate + PA(a-13:0/i-15:0) => Pyrophosphate + CDP-DG(a-13:0/i-15:0); enzyme: Phosphatidate cytidylyltransferase 2 (CDS2)
5. CDP-DG(a-13:0/i-15:0) + Glycerol 3-phosphate => PGP(a-13:0/i-15:0) + Cytidine monophosphate; enzyme: CDP-diacylglycerol--glycerol-3-phosphate 3-phosphatidyltransferase, mitochondrial (PGS1)

Proteins
Glycerol-3-phosphate dehydrogenase [NAD(+)], cytoplasmic (GPD1, P21695); 1-Acyl-sn-glycerol-3-phosphate acyltransferase epsilon (AGPAT5, Q9NUQ2); Phosphatidate cytidylyltransferase 2 (CDS2, O95674); CDP-diacylglycerol--glycerol-3-phosphate 3-phosphatidyltransferase, mitochondrial (PGS1, Q32NB8); Phosphatidylglycerophosphatase and protein-tyrosine phosphatase 1 (PTPMT1, Q8WUK0); Cardiolipin synthase (CRLS1, Q9UJA2); Glycerol-3-phosphate acyltransferase

Genes in the diagram
GPAM

Metabolites
Anteisotridecanoyl-CoA; CDP-DG(a-13:0/i-15:0); CDP-DG(i-17:0/18:2(9Z,11Z)); Coenzyme A; Cytidine monophosphate; Cytidine triphosphate; Dihydroxyacetone phosphate; Glycerol 3-phosphate; Hydrogen Ion; Isopentadecanoyl-CoA; LysoPA(a-13:0/0:0); NAD; NADH; PA(a-13:0/i-15:0); PG(16:0/16:0); PGP(a-13:0/i-15:0); Phosphate; Pyrophosphate; Water

References
PMID 16678169, PMID 21173190, PMID 22409430, PMID 16460752, PMID 24549054, PMID 7772607, PMID 14702039, PMID 17974005